A KEGG organism pathway
Organism: Orrella marina (Prokaryotes > Bacteria > Betaproteobacteria > Orrella)
Projected from a reference pathway through KEGG orthologs, so not all of it need apply to this organism.

## Reaction sequence 1
1) Acetyl-CoA + Oxaloacetate <=> Citrate. Citrate + CoA <=> Acetyl-CoA + H2O + Oxaloacetate (R00351, EC 2.3.3.1, 2.3.3.5). Catalysed by citrate synthase: gltA (DBV39_09105), DBV39_17595; 2-methylcitrate synthase: DBV39_09150.
2) Citrate => Isocitrate. Citrate <=> cis-Aconitate + H2O (R01325, EC 4.2.1.3). Catalysed by aconitate hydratase: acnA (DBV39_09170), acnA (DBV39_18325); aconitate hydratase 2 / 2-methylisocitrate dehydratase: DBV39_09165. Then: Isocitrate <=> cis-Aconitate + H2O (R01900, EC 4.2.1.3). Catalysed by aconitate hydratase: acnA; aconitate hydratase 2 / 2-methylisocitrate dehydratase: DBV39_09165. Alternatively: Citrate <=> Isocitrate (R01324, EC 4.2.1.3). Catalysed by aconitate hydratase: acnA; aconitate hydratase 2 / 2-methylisocitrate dehydratase: DBV39_09165.
3) Isocitrate => 2-Oxoglutarate. Isocitrate + NADP+ <=> Oxalosuccinate + NADPH + H+ (R01899, EC 1.1.1.42). Catalysed by isocitrate dehydrogenase: DBV39_04875, DBV39_11070. Then: Oxalosuccinate <=> 2-Oxoglutarate + CO2 (R00268, EC 1.1.1.42). Catalysed by isocitrate dehydrogenase: DBV39_04875, DBV39_11070. Alternatively: Isocitrate + NADP+ <=> 2-Oxoglutarate + CO2 + NADPH + H+ (R00267, EC 1.1.1.42). Catalysed by isocitrate dehydrogenase: DBV39_04875, DBV39_11070.
4) 2-Oxoglutarate + Enzyme N6-(lipoyl)lysine => [Dihydrolipoyllysine-residue succinyltransferase] S-succinyldihydrolipoyllysine. 2-Oxoglutarate + Thiamin diphosphate <=> 3-Carboxy-1-hydroxypropyl-ThPP + CO2 (R00621, EC 1.2.4.2). Catalysed by 2-oxoglutarate dehydrogenase E1 component: sucA (DBV39_09075). Then: 3-Carboxy-1-hydroxypropyl-ThPP + Enzyme N6-(lipoyl)lysine <=> [Dihydrolipoyllysine-residue succinyltransferase] S-succinyldihydrolipoyllysine + Thiamin diphosphate (R03316, EC 1.2.4.2). Catalysed by 2-oxoglutarate dehydrogenase E1 component: sucA. Alternatively: 2-Oxoglutarate + Enzyme N6-(lipoyl)lysine <=> [Dihydrolipoyllysine-residue succinyltransferase] S-succinyldihydrolipoyllysine + CO2 (R01700, EC 1.2.4.2). Catalysed by 2-oxoglutarate dehydrogenase E1 component: sucA.
5) [Dihydrolipoyllysine-residue succinyltransferase] S-succinyldihydrolipoyllysine => Succinyl-CoA + Enzyme N6-(dihydrolipoyl)lysine. Succinyl-CoA + Enzyme N6-(dihydrolipoyl)lysine <=> CoA + [Dihydrolipoyllysine-residue succinyltransferase] S-succinyldihydrolipoyllysine (R02570, EC 2.3.1.61). Catalysed by 2-oxoglutarate dehydrogenase E2 component (dihydrolipoamide succinyltransferase): DBV39_09070.
6) Enzyme N6-(dihydrolipoyl)lysine => Enzyme N6-(lipoyl)lysine. Enzyme N6-(dihydrolipoyl)lysine + NAD+ <=> Enzyme N6-(lipoyl)lysine + NADH + H+ (R07618, EC 1.8.1.4). Catalysed by dihydrolipoyl dehydrogenase: lpdA (DBV39_03460), DBV39_05435, lpdA (DBV39_09065).
7) Succinyl-CoA <=> Succinate. ATP + Succinate + CoA <=> ADP + Orthophosphate + Succinyl-CoA (R00405, EC 6.2.1.5). Catalysed by succinyl-CoA synthetase alpha subunit: DBV39_03150; succinyl-CoA synthetase beta subunit: DBV39_03145. Alternatively: Succinyl-CoA + Acetate <=> Acetyl-CoA + Succinate (R10343, EC 2.8.3.18). Catalysed by succinyl-CoA:acetate CoA-transferase: DBV39_14700.
8) Succinate <=> Fumarate. Quinone + Succinate <=> Hydroquinone + Fumarate (R02164, EC 1.3.5.1). Catalysed by succinate dehydrogenase flavoprotein subunit: DBV39_09120; succinate dehydrogenase iron-sulfur subunit: sdhB (DBV39_09115); succinate dehydrogenase cytochrome b subunit: sdhC (DBV39_09130); succinate dehydrogenase membrane anchor subunit: sdhD (DBV39_09125).
9) Fumarate <=> (S)-Malate. (S)-Malate <=> Fumarate + H2O (R01082, EC 4.2.1.2). Catalysed by fumarate hydratase, class I: DBV39_08400, DBV39_17750; fumarate hydratase, class II: fumC (DBV39_00815).
10) (S)-Malate <=> Oxaloacetate. (S)-Malate + NAD+ <=> Oxaloacetate + NADH + H+ (R00342, EC 1.1.1.37). Catalysed by malate dehydrogenase: DBV39_09140.

## Reaction sequence 2
1) Glycerone phosphate <=> D-Glyceraldehyde 3-phosphate. D-Glyceraldehyde 3-phosphate <=> Glycerone phosphate (R01015, EC 5.3.1.1). Catalysed by triosephosphate isomerase (TIM): DBV39_10590.
2) D-Glyceraldehyde 3-phosphate <=> 3-Phospho-D-glyceroyl phosphate. D-Glyceraldehyde 3-phosphate + Orthophosphate + NAD+ <=> 3-Phospho-D-glyceroyl phosphate + NADH + H+ (R01061, EC 1.2.1.12). Catalysed by glyceraldehyde 3-phosphate dehydrogenase (phosphorylating): gap (DBV39_08110).
3) 3-Phospho-D-glyceroyl phosphate <=> 3-Phospho-D-glycerate. ATP + 3-Phospho-D-glycerate <=> ADP + 3-Phospho-D-glyceroyl phosphate (R01512, EC 2.7.2.3). Catalysed by phosphoglycerate kinase: pgk (DBV39_08105).
4) 3-Phospho-D-glycerate <=> 2-Phospho-D-glycerate. 2-Phospho-D-glycerate <=> 3-Phospho-D-glycerate (R01518, EC 5.4.2.11). Catalysed by 2,3-bisphosphoglycerate-dependent phosphoglycerate mutase: DBV39_16055; 2,3-bisphosphoglycerate-dependent phosphoglycerate mutase: DBV39_17930.
5) 2-Phospho-D-glycerate <=> Phosphoenolpyruvate. 2-Phospho-D-glycerate <=> Phosphoenolpyruvate + H2O (R00658, EC 4.2.1.11). Catalysed by enolase 1/2/3: DBV39_08590.
6) Phosphoenolpyruvate => Pyruvate. ATP + Pyruvate <=> ADP + Phosphoenolpyruvate (R00200, EC 2.7.1.40). Catalysed by pyruvate kinase: pyk (DBV39_03045).

## Reaction sequence 3
1) Acetyl-CoA + Oxaloacetate <=> Citrate. Reaction R00351 (gltA, DBV39_17595, DBV39_09150), as in step 1 of reaction sequence 1.
2) Citrate => cis-Aconitate. Reaction R01325 (acnA, DBV39_09165), as in step 2 of reaction sequence 1.
3) cis-Aconitate => Isocitrate. Reaction R01900 (acnA, DBV39_09165), as in step 2 of reaction sequence 1.
4) Isocitrate => Glyoxylate. Isocitrate <=> Succinate + Glyoxylate (R00479, EC 4.1.3.1). Catalysed by isocitrate/methylisocitrate lyase: DBV39_07325.
5) Acetyl-CoA + Glyoxylate <=> (S)-Malate. (S)-Malate + CoA <=> Acetyl-CoA + H2O + Glyoxylate (R00472, EC 2.3.3.9). Catalysed by malate synthase: DBV39_08925.
6) (S)-Malate <=> Oxaloacetate. Reaction R00342 (DBV39_09140), as in step 10 of reaction sequence 1.

## Reaction sequence 4
1) Glycine + Lipoylprotein <=> [Protein]-S8-aminomethyldihydrolipoyllysine + CO2 (R03425, EC 1.4.4.2). Catalysed by glycine cleavage system P protein (glycine dehydrogenase): DBV39_12290.
2) [Protein]-S8-aminomethyldihydrolipoyllysine + Tetrahydrofolate <=> Dihydrolipoylprotein + 5,10-Methylenetetrahydrofolate + Ammonia (R04125, EC 2.1.2.10). Catalysed by glycine cleavage system T protein (aminomethyltransferase): gcvT (DBV39_12300).
3) Dihydrolipoylprotein => Lipoylprotein. Dihydrolipoylprotein + NAD+ <=> Lipoylprotein + NADH + H+ (R03815, EC 1.8.1.4). Catalysed by dihydrolipoyl dehydrogenase: lpdA, DBV39_05435.
4) From the substrate of step 2: Glycine + Tetrahydrofolate => Ammonia + 5,10-Methylenetetrahydrofolate. Glycine + Tetrahydrofolate + NAD+ <=> 5,10-Methylenetetrahydrofolate + Ammonia + CO2 + NADH + H+ (R01221, EC 1.4.1.27). Catalysed by glycine cleavage system P protein (glycine dehydrogenase): DBV39_12290; dihydrolipoyl dehydrogenase: lpdA, DBV39_05435; glycine cleavage system T protein (aminomethyltransferase): gcvT; glycine cleavage system H protein: gcvH (DBV39_12295).

## Reaction sequence 5
1) 3-Phospho-D-glycerate => 3-Phosphonooxypyruvate. 3-Phospho-D-glycerate + NAD+ <=> 3-Phosphonooxypyruvate + NADH + H+ (R01513, EC 1.1.1.95). Catalysed by D-3-phosphoglycerate dehydrogenase / 2-oxoglutarate reductase: DBV39_03270, DBV39_07985, DBV39_12350, DBV39_14940.
2) 3-Phosphonooxypyruvate => O-Phospho-L-serine. O-Phospho-L-serine + 2-Oxoglutarate <=> 3-Phosphonooxypyruvate + L-Glutamate (R04173, EC 2.6.1.52). Catalysed by phosphoserine aminotransferase: DBV39_10365.
3) O-Phospho-L-serine => L-Serine. O-Phospho-L-serine + H2O <=> L-Serine + Orthophosphate (R00582, EC 3.1.3.3). Catalysed by phosphoserine phosphatase: serB (DBV39_10485).

## Reaction sequence 6
1) L-Serine => O-Acetyl-L-serine. L-Serine + Acetyl-CoA <=> O-Acetyl-L-serine + CoA (R00586, EC 2.3.1.30). Catalysed by serine O-acetyltransferase: cysE (DBV39_07710).
2) O-Acetyl-L-serine + Hydrogen sulfide => L-Cysteine. O-Acetyl-L-serine + Hydrogen sulfide <=> L-Cysteine + Acetate (R00897, EC 2.5.1.47). Catalysed by cysteine synthase: DBV39_14960.

## Reaction sequence 7
1) Acetyl-CoA <=> Acetyl phosphate. Acetyl-CoA + Orthophosphate <=> CoA + Acetyl phosphate (R00230, EC 2.3.1.8). Catalysed by phosphate acetyltransferase: DBV39_08100.
2) Acetyl phosphate <=> Acetate. ATP + Acetate <=> ADP + Acetyl phosphate (R00315, EC 2.7.2.1). Catalysed by acetate kinase: DBV39_18605.

## Reaction sequence 8 (genes listed for only part of it)
1) CO2 + D-Ribulose 1,5-bisphosphate => 3-Phospho-D-glycerate. Reaction R00024. No gene is listed for this step.
2) 3-Phospho-D-glycerate <=> 3-Phospho-D-glyceroyl phosphate. Reaction R01512 (pgk), as in step 3 of reaction sequence 2.
3) 3-Phospho-D-glyceroyl phosphate <=> D-Glyceraldehyde 3-phosphate. Reaction R01061 (gap), as in step 2 of reaction sequence 2.
4) D-Glyceraldehyde 3-phosphate <=> Glycerone phosphate. Reaction R01015 (DBV39_10590), as in step 1 of reaction sequence 2.
5) D-Glyceraldehyde 3-phosphate + Glycerone phosphate <=> D-Fructose 1,6-bisphosphate. D-Fructose 1,6-bisphosphate <=> Glycerone phosphate + D-Glyceraldehyde 3-phosphate (R01068, EC 4.1.2.13). Catalysed by fructose-bisphosphate aldolase, class II: DBV39_08075.
6) D-Fructose 1,6-bisphosphate => D-Fructose 6-phosphate. D-Fructose 1,6-bisphosphate + H2O <=> D-Fructose 6-phosphate + Orthophosphate (R00762, EC 3.1.3.11). Catalysed by fructose-1,6-bisphosphatase I: DBV39_01840.
7) D-Fructose 6-phosphate + D-Glyceraldehyde 3-phosphate <=> D-Erythrose 4-phosphate + D-Xylulose 5-phosphate (R01067, EC 2.2.1.1). Catalysed by transketolase: tkt (DBV39_08115).
8) D-Erythrose 4-phosphate + Glycerone phosphate => Sedoheptulose 1,7-bisphosphate. Sedoheptulose 1,7-bisphosphate <=> Glycerone phosphate + D-Erythrose 4-phosphate (R01829, EC 4.1.2.13). Catalysed by fructose-bisphosphate aldolase, class II: DBV39_08075.
9) From the product of step 7: D-Erythrose 4-phosphate + D-Fructose 6-phosphate <=> Sedoheptulose 7-phosphate + D-Glyceraldehyde 3-phosphate. Reaction R08575. No gene is listed for this step.
10) From the product of step 8: Sedoheptulose 1,7-bisphosphate => Sedoheptulose 7-phosphate. Reaction R01845. No gene is listed for this step.
11) Sedoheptulose 7-phosphate + D-Glyceraldehyde 3-phosphate <=> D-Ribose 5-phosphate + D-Xylulose 5-phosphate (R01641, EC 2.2.1.1). Catalysed by transketolase: tkt.
12) D-Ribose 5-phosphate <=> D-Ribulose 5-phosphate (R01056, EC 5.3.1.6). Catalysed by ribose 5-phosphate isomerase A: DBV39_01610.
13) From the product of step 11: D-Xylulose 5-phosphate <=> D-Ribulose 5-phosphate. D-Ribulose 5-phosphate <=> D-Xylulose 5-phosphate (R01529, EC 5.1.3.1). Catalysed by ribulose-phosphate 3-epimerase: DBV39_13330.
14) D-Ribulose 5-phosphate => D-Ribulose 1,5-bisphosphate. Reaction R01523. No gene is listed for this step.

## Reaction sequence 9 (genes listed for only part of it)
1) alpha-D-Glucose => alpha-D-Glucose 6-phosphate. Reaction R01786 or R02189 or R09085. No gene is listed for this step.
2) alpha-D-Glucose 6-phosphate <=> D-Fructose 6-phosphate (R13199, EC 5.3.1.9). Catalysed by glucose-6-phosphate isomerase: DBV39_12260.
3) D-Fructose 6-phosphate => D-Fructose 1,6-bisphosphate. ATP + D-Fructose 6-phosphate <=> ADP + D-Fructose 1,6-bisphosphate (R00756, EC 2.7.1.11). Catalysed by 6-phosphofructokinase 2: DBV39_18440.
4) D-Fructose 1,6-bisphosphate <=> Glycerone phosphate + D-Glyceraldehyde 3-phosphate. Reaction R01068 (DBV39_08075), as in step 5 of reaction sequence 8.
5) Glycerone phosphate <=> D-Glyceraldehyde 3-phosphate. Reaction R01015 (DBV39_10590), as in step 1 of reaction sequence 2.
6) D-Glyceraldehyde 3-phosphate <=> 3-Phospho-D-glyceroyl phosphate. Reaction R01061 (gap), as in step 2 of reaction sequence 2.
7) 3-Phospho-D-glyceroyl phosphate <=> 3-Phospho-D-glycerate. Reaction R01512 (pgk), as in step 3 of reaction sequence 2.
8) 3-Phospho-D-glycerate <=> 2-Phospho-D-glycerate. Reaction R01518 (DBV39_16055, DBV39_17930), as in step 4 of reaction sequence 2.
9) 2-Phospho-D-glycerate <=> Phosphoenolpyruvate. Reaction R00658 (DBV39_08590), as in step 5 of reaction sequence 2.
10) Phosphoenolpyruvate => Pyruvate. Reaction R00200 (pyk), as in step 6 of reaction sequence 2.

## Reaction sequence 10 (genes listed for only part of it)
1) Glycine => L-Serine. 5,10-Methylenetetrahydrofolate + Glycine + H2O <=> Tetrahydrofolate + L-Serine (R00945, EC 2.1.2.1). Catalysed by glycine hydroxymethyltransferase: DBV39_07440, glyA (DBV39_17220).
2) L-Serine => Hydroxypyruvate. L-Serine + Glyoxylate <=> Hydroxypyruvate + Glycine (R00588, EC 2.6.1.45). Catalysed by alanine-glyoxylate transaminase / serine-glyoxylate transaminase / serine-pyruvate transaminase: DBV39_06355, DBV39_19015.
3) Hydroxypyruvate => D-Glycerate. D-Glycerate + NAD+ <=> Hydroxypyruvate + NADH + H+ (R01388, EC 1.1.1.29). Catalysed by glycerate dehydrogenase: DBV39_09265.
4) D-Glycerate => 2-Phospho-D-glycerate. Reaction R08572. No gene is listed for this step.
5) 2-Phospho-D-glycerate <=> Phosphoenolpyruvate. Reaction R00658 (DBV39_08590), as in step 5 of reaction sequence 2.
6) Phosphoenolpyruvate => Oxaloacetate. Orthophosphate + Oxaloacetate <=> H2O + Phosphoenolpyruvate + CO2 (R00345, EC 4.1.1.31). Catalysed by phosphoenolpyruvate carboxylase: DBV39_10220.
7) Oxaloacetate <=> (S)-Malate. Reaction R00342 (DBV39_09140), as in step 10 of reaction sequence 1.
8) (S)-Malate => L-Malyl-CoA. Reaction R01256. No gene is listed for this step.
9) L-Malyl-CoA <=> Glyoxylate. Reaction R00473. No gene is listed for this step.
10) Glyoxylate => Glycine. Reaction R00588 (DBV39_06355, DBV39_19015), as in step 2 of reaction sequence 10.

## Reaction sequence 11 (genes listed for only part of it)
1) Oxaloacetate + Propanoyl-CoA <=> 2-Methylcitrate. 2-Methylcitrate + CoA <=> Propanoyl-CoA + Oxaloacetate + H2O (R00931, EC 2.3.3.5). Catalysed by 2-methylcitrate synthase: DBV39_09150.
2) 2-Methylcitrate => 2-Methyl-trans-aconitate. Reaction R11263. No gene is listed for this step.
3) 2-Methyl-trans-aconitate <=> (Z)-But-2-ene-1,2,3-tricarboxylate (R11264, EC 5.3.3.-). Catalysed by 2-methylaconitate isomerase: prpF (DBV39_18510).
4) (Z)-But-2-ene-1,2,3-tricarboxylate <=> (2S,3R)-3-Hydroxybutane-1,2,3-tricarboxylate. (2S,3R)-3-Hydroxybutane-1,2,3-tricarboxylate <=> (Z)-But-2-ene-1,2,3-tricarboxylate + H2O (R04425, EC 4.2.1.99). Catalysed by aconitate hydratase 2 / 2-methylisocitrate dehydratase: DBV39_09165; aconitate hydratase A / 2-methylisocitrate dehydratase: acnA.
5) (2S,3R)-3-Hydroxybutane-1,2,3-tricarboxylate <=> Succinate. (2S,3R)-3-Hydroxybutane-1,2,3-tricarboxylate <=> Pyruvate + Succinate (R00409, EC 4.1.3.30). Catalysed by isocitrate/methylisocitrate lyase: DBV39_07325; methylisocitrate lyase: DBV39_09145, DBV39_15125.
6) Succinate <=> Fumarate. Reaction R02164 (DBV39_09120, sdhB, sdhC, sdhD), as in step 8 of reaction sequence 1.
7) Fumarate <=> (S)-Malate. Reaction R01082 (DBV39_08400, DBV39_17750, fumC), as in step 9 of reaction sequence 1.
8) (S)-Malate <=> Oxaloacetate. Reaction R00342 (DBV39_09140), as in step 10 of reaction sequence 1.

## Further reactions
- Acetyl-CoA => Malonyl-CoA. ATP + Acetyl-CoA + HCO3- <=> ADP + Orthophosphate + Malonyl-CoA (R00742, EC 6.4.1.2). Catalysed by acetyl-CoA carboxylase, biotin carboxylase subunit: accC (DBV39_17080); acetyl-CoA carboxylase carboxyl transferase subunit alpha: DBV39_07660; acetyl-CoA carboxylase carboxyl transferase subunit beta: DBV39_08875; acetyl-CoA carboxylase biotin carboxyl carrier protein: DBV39_02910, DBV39_17075.
- Crotonoyl-CoA <=> (S)-3-Hydroxybutanoyl-CoA. (S)-3-Hydroxybutanoyl-CoA <=> Crotonoyl-CoA + H2O (R03026, EC 4.2.1.150). Catalysed by short-chain-enoyl-CoA hydratase: DBV39_12650, DBV39_12890, DBV39_17620, DBV39_18660.
- (S)-3-Hydroxybutanoyl-CoA <=> Acetoacetyl-CoA. (S)-3-Hydroxybutanoyl-CoA + NAD+ <=> Acetoacetyl-CoA + NADH + H+ (R01975, EC 1.1.1.35). Catalysed by 3-hydroxyacyl-CoA dehydrogenase: DBV39_02905.
- Acetoacetyl-CoA <=> Acetyl-CoA. 2 Acetyl-CoA <=> CoA + Acetoacetyl-CoA (R00238, EC 2.3.1.9). Catalysed by acetyl-CoA C-acetyltransferase: DBV39_03505, DBV39_05170, DBV39_08500, DBV39_15740.
- Pyruvate => Phosphoenolpyruvate. ATP + Pyruvate + H2O <=> AMP + Phosphoenolpyruvate + Orthophosphate (R00199, EC 2.7.9.2). Catalysed by pyruvate, water dikinase: DBV39_05380.
- Acetoacetyl-CoA <=> (R)-3-Hydroxybutanoyl-CoA. (R)-3-Hydroxybutanoyl-CoA + NADP+ <=> Acetoacetyl-CoA + NADPH + H+ (R01977, EC 1.1.1.36). Catalysed by acetoacetyl-CoA reductase: DBV39_09025.
- Glyoxylate + L-Glutamate => 2-Oxoglutarate + Glycine. Glycine + 2-Oxoglutarate <=> Glyoxylate + L-Glutamate (R00372, EC 2.6.1.44). Catalysed by alanine-glyoxylate transaminase / serine-glyoxylate transaminase / serine-pyruvate transaminase: DBV39_06355, DBV39_19015.
- Glyoxylate => Glycine. L-Alanine + Glyoxylate <=> Pyruvate + Glycine (R00369, EC 2.6.1.44). Catalysed by alanine-glyoxylate transaminase / serine-glyoxylate transaminase / serine-pyruvate transaminase: DBV39_06355, DBV39_19015.
- Acetate => Acetyl-CoA. ATP + Acetate + CoA <=> AMP + Diphosphate + Acetyl-CoA (R00235, EC 6.2.1.1). Catalysed by acetyl-CoA synthetase: DBV39_03395, DBV39_03430, DBV39_08565, acs (DBV39_08640), DBV39_09355.
- 10-Formyltetrahydrofolate => 5,10-Methenyltetrahydrofolate. 5,10-Methenyltetrahydrofolate + H2O <=> 10-Formyltetrahydrofolate + H+ (R01655, EC 3.5.4.9). Catalysed by methylenetetrahydrofolate dehydrogenase (NADP+) / methenyltetrahydrofolate cyclohydrolase: DBV39_03435.
- 5,10-Methenyltetrahydrofolate => 5,10-Methylenetetrahydrofolate. 5,10-Methylenetetrahydrofolate + NADP+ <=> 5,10-Methenyltetrahydrofolate + NADPH (R01220, EC 1.5.1.5). Catalysed by methylenetetrahydrofolate dehydrogenase (NADP+) / methenyltetrahydrofolate cyclohydrolase: DBV39_03435.
- 5,10-Methylenetetrahydrofolate => 5-Methyltetrahydrofolate. 5-Methyltetrahydrofolate + NAD+ <=> 5,10-Methylenetetrahydrofolate + NADH + H+ (R07168, EC 1.5.1.54). Catalysed by methylenetetrahydrofolate reductase (NADH): metF (DBV39_13495).
- 3-Oxopropanoate => Acetyl-CoA. 3-Oxopropanoate + CoA + NAD+ <=> Acetyl-CoA + CO2 + NADH + H+ (R00705, EC 1.2.1.18, 1.2.1.27). Catalysed by malonate-semialdehyde dehydrogenase (acetylating) / methylmalonate-semialdehyde dehydrogenase: mmsA (DBV39_18775).
- 3-Oxopropanoate => Acetyl-CoA. 3-Oxopropanoate + CoA + NADP+ <=> Acetyl-CoA + CO2 + NADPH + H+ (R00706, EC 1.2.1.18). Catalysed by malonate-semialdehyde dehydrogenase (acetylating) / methylmalonate-semialdehyde dehydrogenase: mmsA.
- (S)-Malate <=> Pyruvate + CO2. (S)-Malate + NADP+ <=> Pyruvate + CO2 + NADPH + H+ (R00216, EC 1.1.1.40). Catalysed by malate dehydrogenase (oxaloacetate-decarboxylating)(NADP+): DBV39_08130, DBV39_09080.
- D-Ribose 5-phosphate <=> 5-Phospho-alpha-D-ribose 1-diphosphate. ATP + D-Ribose 5-phosphate <=> AMP + 5-Phospho-alpha-D-ribose 1-diphosphate (R01049, EC 2.7.6.1). Catalysed by ribose-phosphate pyrophosphokinase: DBV39_12220.
- Pyruvate => Acetyl-CoA. Pyruvate + CoA + NAD+ <=> Acetyl-CoA + CO2 + NADH + H+ (R00209, EC 1.2.1.104). Catalysed by pyruvate dehydrogenase E1 component: aceE (DBV39_03450), aceE (DBV39_10795); dihydrolipoyl dehydrogenase: lpdA, DBV39_05435; pyruvate dehydrogenase E2 component (dihydrolipoyllysine-residue acetyltransferase): DBV39_03455.
- (S)-3-Hydroxybutanoyl-CoA <=> Acetoacetyl-CoA. (S)-3-Hydroxybutanoyl-CoA + NADP+ <=> Acetoacetyl-CoA + NADPH + H+ (R01976, EC 1.1.1.157). Catalysed by 3-hydroxybutyryl-CoA dehydrogenase: DBV39_16475.
- 2-Oxoglutarate => Succinyl-CoA. 2-Oxoglutarate + CoA + NAD+ <=> Succinyl-CoA + CO2 + NADH + H+ (R08549, EC 1.2.1.105). Catalysed by 2-oxoglutarate dehydrogenase E1 component: sucA; dihydrolipoyl dehydrogenase: lpdA, DBV39_05435; 2-oxoglutarate dehydrogenase E2 component (dihydrolipoamide succinyltransferase): DBV39_09070.
- alpha-D-Glucose 6-phosphate <=> beta-D-Fructose 6-phosphate (R02740, EC 5.3.1.9). Catalysed by glucose-6-phosphate isomerase: DBV39_12260.
- L-Serine => Ammonia + Pyruvate. L-Serine <=> Pyruvate + Ammonia (R00220, EC 4.3.1.19). Catalysed by threonine dehydratase: ilvA (DBV39_13135).
- Formate => CO2. Formate + NAD+ <=> H+ + CO2 + NADH (R00519, EC 1.17.1.9). Catalysed by formate dehydrogenase iron-sulfur subunit: DBV39_15700; formate dehydrogenase subunit delta: DBV39_15710.
- Formaldehyde => Formate. S-Formylglutathione + H2O <=> Formate + Glutathione (R00527, EC 3.1.2.12). Catalysed by S-formylglutathione hydrolase: fghA (DBV39_06765).
- Formaldehyde => Formate. S-(Hydroxymethyl)glutathione + NAD+ <=> S-Formylglutathione + NADH + H+ (R06983, EC 1.1.1.284). Catalysed by S-(hydroxymethyl)glutathione dehydrogenase / alcohol dehydrogenase: DBV39_06760.
- D-Glucono-1,5-lactone => D-Gluconic acid. D-Glucono-1,5-lactone + H2O <=> D-Gluconic acid (R01519, EC 3.1.1.17). Catalysed by gluconolactonase: DBV39_15910.

The pathway described above: Carbon metabolism - Orrella marina
KEGG pathway boz01200
Class: Pathway map

Carbon metabolism is the most basic aspect of life. This map presents an overall view of central carbon metabolism, where the number of carbons is shown for each compound denoted by a circle, excluding a cofactor (CoA, CoM, THF, or THMPT) that is replaced by an asterisk. The map contains carbon utilization pathways of glycolysis (map00010), pentose phosphate pathway (map00030), and citrate cycle (map00020), and six known carbon fixation pathways (map00710 and map00720) as well as some pathways of methane metabolism (map00680). The six carbon fixation pathways are: (1) reductive pentose phosphate cycle (Calvin cycle) in plants and cyanobacteria that perform oxygenic photosynthesis, (2) reductive citrate cycle in photosynthetic green sulfur bacteria and some chemolithoautotrophs, (3) 3-hydroxypropionate bi-cycle in photosynthetic green nonsulfur bacteria, two variants of 4-hydroxybutyrate pathways in Crenarchaeota called (4) hydroxypropionate-hydroxybutyrate cycle and (5) dicarboxylate-hydroxybutyrate cycle, and (6) reductive acetyl-CoA pathway in methanogenic bacteria.

## Modules complete in this genome
- Serine biosynthesis, glycerate-3P => serine (M00020)
- Cysteine biosynthesis, serine => cysteine (M00021)
- Citrate cycle, first carbon oxidation, oxaloacetate => 2-oxoglutarate (M00010)
- Citrate cycle, second carbon oxidation, 2-oxoglutarate => oxaloacetate (M00011)
- Glyoxylate cycle (M00012)
- Glycolysis, core module involving three-carbon compounds (M00002)
- PRPP biosynthesis, ribose-5P => PRPP (M00005)
- Citrate cycle (TCA cycle, Krebs cycle) (M00009)
- Glycine cleavage system (M00621)
- Phosphate acetyltransferase-acetate kinase pathway, acetyl-CoA => acetate (M00579)
- CAM (Crassulacean acid metabolism), dark (M00168)
- Pyruvate oxidation, pyruvate => acetyl-CoA (M00307)
